Thiamine metabolism in an organism or community that the file does not name
Subsystem of unknown_taxon_SEED_model (freiburgermsu/CommScores), a genome-scale metabolic model of an organism or community that the file does not name. It holds 12 reactions and 16 genes.
The model file names no subsystems; reactions are grouped by the subsystem or pathway that their identifiers have in BiGG, VMH, KEGG or MetaCyc, so a group may be only a fragment of its pathway.

1. glycine oxidase, EC 1.4.3.19
   Glycine -> 3 H+ + Iminoglycine  (cytosol)
   Genes: PAg2_S8_assembly.RAST.CDS.4044 or PAg2_S8_assembly.RAST.CDS.4044_mRNA

2. Thiamin hydrolase, EC 3.5.99.2
   H2O + Thiamin -> H+ + Toxopyrimidine + 4-Methyl-5--2-hydroxyethyl-thiazole  (cytosol)
   Genes: PAg2_S8_assembly.RAST.CDS.1717

3. ATP:4-amino-5-hydroxymethyl-2-methylpyrimidine 5-phosphotransferase, EC 2.7.1.49
   ATP + Toxopyrimidine -> ADP + H+ + 4-Amino-5-phosphomethyl-2-methylpyrimidine  (cytosol)
   Genes: PAg2_S8_assembly.RAST.CDS.1441 or PAg2_S8_assembly.RAST.CDS.1441_mRNA

4. ATP:4-amino-2-methyl-5-phosphomethylpyrimidine phosphotransferase, EC 2.7.4.7
   ATP + H+ + 4-Amino-5-phosphomethyl-2-methylpyrimidine -> ADP + 4-Amino-2-methyl-5-diphosphomethylpyrimidine  (cytosol)
   Genes: PAg2_S8_assembly.RAST.CDS.1441 or PAg2_S8_assembly.RAST.CDS.1441_mRNA

5. 2 methyl 4 amino 5 hydroxymethylpyrimidine diphosphate 4 methyl 5 2 phosphoethyl thiazole 2 methyl 4 aminopyridine 5 methenyltransferase, EC 2.5.1.3
   4-Methyl-5--2-phosphoethyl-thiazole + 4-Amino-2-methyl-5-diphosphomethylpyrimidine -> PPi + Thiamine phosphate  (cytosol)
   Genes: PAg2_S8_assembly.RAST.CDS.4560 or PAg2_S8_assembly.RAST.CDS.4560_mRNA

6. ATP:thiamin-phosphate phosphotransferase, EC 2.7.4.16
   ATP + H+ + Thiamine phosphate -> ADP + TPP  (cytosol)
   Genes: PAg2_S8_assembly.RAST.CDS.3267 or PAg2_S8_assembly.RAST.CDS.3267_mRNA

7. thiamine phosphate diphosphorylase, EC 2.5.1.3
   2 H+ + 4-Amino-2-methyl-5-diphosphomethylpyrimidine + 2-(2-Carboxy-4-methylthiazol-5-yl)ethyl phosphate -> CO2 + PPi + Thiamine phosphate  (cytosol)
   Genes: PAg2_S8_assembly.RAST.CDS.4560 or PAg2_S8_assembly.RAST.CDS.4560_mRNA

8. ATP:4-methyl-5-(2-hydroxyethyl)-thiazole 2-phosphotransferase, EC 2.7.1.50
   ATP + 4-Methyl-5--2-hydroxyethyl-thiazole -> ADP + H+ + 4-Methyl-5--2-phosphoethyl-thiazole  (cytosol)
   Genes: PAg2_S8_assembly.RAST.CDS.1442 or PAg2_S8_assembly.RAST.CDS.1442_mRNA

9. 1-Deoxy-D-xylulose-5-phosphate pyruvate-lyase (carboxylating), EC 2.2.1.7
   Pyruvate + H+ + Glyceraldehyde3-phosphate -> CO2 + 1-deoxy-D-xylulose5-phosphate  (cytosol)
   Genes: PAg2_S8_assembly.RAST.CDS.3270 or PAg2_S8_assembly.RAST.CDS.3270_mRNA

10. ATP:thiamine phosphotransferase, EC 2.7.1.89
   ATP + Thiamin -> ADP + H+ + Thiamine phosphate  (cytosol)
   Genes: PAg2_S8_assembly.RAST.CDS.373

11. glycine oxidase, EC 1.4.3.19
   O2 + Glycine -> H2O2 + Iminoglycine  (cytosol)
   Genes: PAg2_S8_assembly.RAST.CDS.4044 or PAg2_S8_assembly.RAST.CDS.4044_mRNA

12. thiC gene name, EC 4.1.99.17
   S-Adenosyl-L-methionine + AIR -> Formate + L-Methionine + H+ + CO + 4-Amino-5-phosphomethyl-2-methylpyrimidine + 5'-Deoxyadenosine  (cytosol)
   Genes: PAg2_S8_assembly.RAST.CDS.4559 or PAg2_S8_assembly.RAST.CDS.4559_mRNA